One subsystem of filtered-Reactions.tbl (DriesClose/Validation-PaRMMoSaHN), a genome-scale metabolic model of an organism or community that the file does not name: 27 reactions and 3 genes.

1. UDPglucose 4-epimerase, EC 5.1.3.2
   UDP-glucose <=> UDP-galactose  (cytosol)
   Genes: KMAKEL_04515

2. UDP-N-acetyl-D-glucosamine 4-epimerase, EC 5.1.3.7
   UDP-N-acetylglucosamine <=> UDP-N-acetyl-D-galactosamine  (cytosol)
   Genes: KMAKEL_04515

3. Galactosylglycerol galactohydrolase, EC 3.2.1.22
   H2O + Galactosylglycerol => Glycerol + Galactose  (cytosol)
   Genes: KMAKEL_13130 or KMAKEL_13160

4. 3-O-alpha-D-Galactosyl-1D-myo-inositol galactohydrolase, EC 3.2.1.22
   H2O + Galactinol => Galactose + L-Inositol  (cytosol)
   Genes: KMAKEL_13130 or KMAKEL_13160

5. Epimelibiose galactohydrolase, EC 3.2.1.22
   H2O + Epimelibiose => Galactose + D-Mannose  (cytosol)
   Genes: KMAKEL_13130 or KMAKEL_13160

6. Melibiitol galactohydrolase, EC 3.2.1.22
   H2O + Melibiitol => Galactose + Sorbitol  (cytosol)
   Genes: KMAKEL_13130 or KMAKEL_13160

7. dTDPglucose 4-epimerase, EC 5.1.3.2
   dTDPglucose <=> dTDP-galactose  (cytosol)
   Genes: KMAKEL_04515

8. a-galactosidase (stachyose), EC 3.2.1.22
   H2O + Stachyose => Galactose + Melitose  (cytosol)
   Genes: KMAKEL_13130 or KMAKEL_13160

9. Raffinose galactohydrolase, EC 3.2.1.22
   H2O + Melitose => Sucrose + Galactose  (cytosol)
   Genes: KMAKEL_13130 or KMAKEL_13160

10. Raffinose galactohydrolase, EC 3.2.1.22
   H2O + Melitose => Sucrose + beta D-Galactose  (cytosol)
   Genes: KMAKEL_13130 or KMAKEL_13160

11. alpha-galactosidase, putative / melibiase, putative / alpha-D-galactoside galactohydrolase, putative, EC 3.2.1.22
   H2O + Digalactosylceramide <=> Galactose + Cerebroside  (cytosol)
   Genes: KMAKEL_13130 or KMAKEL_13160

12. alpha-galactosidase, putative / melibiase, putative / alpha-D-galactoside galactohydrolase, putative, EC 3.2.1.22
   H2O + DGDG <=> Galactose + MGDG  (cytosol)
   Genes: KMAKEL_13130 or KMAKEL_13160

13. rxn03838, EC 3.2.1.22
   H2O + Manninotriose => Galactose + Melibiose  (cytosol)
   Genes: KMAKEL_13130 or KMAKEL_13160

14. melibiose galactohydrolase, EC 3.2.1.22
   H2O + Melibiose => D-Glucose + Galactose  (cytosol)
   Genes: KMAKEL_13130 or KMAKEL_13160

15. alpha-D-galactosidase, EC 3.2.1.22
   H2O + Melibiose => beta-D-Glucose + alpha-D-Galactose  (cytosol)
   Genes: KMAKEL_13130 or KMAKEL_13160

16. melibiose galactohydrolase, EC 3.2.1.22
   H2O + Melibiose => ALPHA-D-GLUCOSE + alpha-D-Galactose  (cytosol)
   Genes: KMAKEL_13130 or KMAKEL_13160

17. Digalactosylceramide galactohydrolase, EC 3.2.1.22
   H2O + Digalactosylceramide => Galactose + Cerebroside  (cytosol)
   Genes: KMAKEL_13130 or KMAKEL_13160

18. Digalactosyl-diacylglycerol galactohydrolase, EC 3.2.1.22
   H2O + DGDG => Galactose + MGDG  (cytosol)
   Genes: KMAKEL_13130 or KMAKEL_13160

19. Galactosylglycerol galactohydrolase, EC 3.2.1.22
   H2O + Galactosylglycerol => Glycerol + beta D-Galactose  (cytosol)
   Genes: KMAKEL_13130 or KMAKEL_13160

20. 1-alpha-D-Galactosyl-myo-inositol galactohydrolase, EC 3.2.1.22
   H2O + Galactinol => L-Inositol + beta D-Galactose  (cytosol)
   Genes: KMAKEL_13130 or KMAKEL_13160

21. Epimelibiose galactohydrolase, EC 3.2.1.22
   H2O + Epimelibiose => alpha-D-Galactose + ALPHA-D-MANNOSE  (cytosol)
   Genes: KMAKEL_13130 or KMAKEL_13160

22. Melibiitol galactohydrolase, EC 3.2.1.22
   H2O + Melibiitol => Sorbitol + beta D-Galactose  (cytosol)
   Genes: KMAKEL_13130 or KMAKEL_13160

23. R03634, EC 3.2.1.22
   H2O + Stachyose => Melitose + beta D-Galactose  (cytosol)
   Genes: KMAKEL_13130 or KMAKEL_13160

24. Digalactosylceramide galactohydrolase, EC 3.2.1.22
   H2O + Digalactosylceramide => beta D-Galactose + Cerebroside  (cytosol)
   Genes: KMAKEL_13130 or KMAKEL_13160

25. Digalactosylceramide galactohydrolase, EC 3.2.1.22
   H2O + Digalactosylceramide => Cerebroside + alpha-D-Galactose  (cytosol)
   Genes: KMAKEL_13130 or KMAKEL_13160

26. Digalactosyl-diacylglycerol galactohydrolase, EC 3.2.1.22
   H2O + 2,3-Di-O-acyl-1-O-(6-O-alpha-D-galactosyl-beta-D-galactosyl)-D- glycerol => beta D-Galactose + MGDG  (cytosol)
   Genes: KMAKEL_13130 or KMAKEL_13160

27. Digalactosyl-diacylglycerol galactohydrolase, EC 3.2.1.22
   H2O + 2,3-Di-O-acyl-1-O-(6-O-alpha-D-galactosyl-beta-D-galactosyl)-D- glycerol => MGDG + alpha-D-Galactose  (cytosol)
   Genes: KMAKEL_13130 or KMAKEL_13160

Subsystem: stachyose degradation